Sulfur cycle - Ketobacter alkanivorans
KEGG pathway kak01320
Organism: Ketobacter alkanivorans (Prokaryotes > Bacteria > other Gammaproteobacteria > Ketobacter)
Genes are placed on KEGG's reference pathway by orthology. The organism may not use every step.
Class: Pathway map

Sulfur is one of the six most common chemical elements CHNOPS that constitute living organisms. This map shows a biogeochemical cycle of sulfur compounds and how different microorganisms are responsible for chemical transformations under different environments including atmospheric, hydrospheric and lithospheric environments. Details of chemical reactions and responsible enzymes are shown in map00920 for Sulfur metabolism. Here chemical transformations are represented by KEGG modules, including sulfur reduction from elemental sulfur to hydrogen sulfide by sulfur-reducing bacteria and archaea, sulfide oxidation from hydrogen sulfide to elemental sulfur by sulfur-oxidizing phototrophs, sulfur oxidataion from thiosulfate to sulfate by sulfur-oxidizing chemotrophs, dissimilatory sulfate reduction by sulfate-reducing bacteria and archaea, and assimilatory sulfate reduction by both prokaryotes and eukaryotes excluding animals.

Assimilatory sulfate reduction, sulfate => H2S (module M00176, partly present)
(1) Sulfate => Adenylyl sulfate. ATP + Sulfate <=> Diphosphate + Adenylyl sulfate (R00529, EC 2.7.7.4). Catalysed by sulfate adenylyltransferase: sat (Kalk_17285).
(2) Adenylyl sulfate => 3'-Phosphoadenylyl sulfate. ATP + Adenylyl sulfate <=> ADP + 3'-Phosphoadenylyl sulfate (R00509, EC 2.7.1.25). Catalysed by adenylylsulfate kinase: cysC (Kalk_15010).
(3) 3'-Phosphoadenylyl sulfate => Sulfite. Thioredoxin + 3'-Phosphoadenylyl sulfate <=> Thioredoxin disulfide + Sulfite + Adenosine 3',5'-bisphosphate (R02021, EC 1.8.4.8). Catalysed by phosphoadenosine phosphosulfate reductase: Kalk_01280.
(4) Sulfite => Hydrogen sulfide. Hydrogen sulfide + 3 NADP+ + 3 H2O <=> Sulfite + 3 NADPH + 3 H+ (R00858, EC 1.8.1.2). Catalysed by sulfite reductase (NADPH) hemoprotein beta-component: Kalk_01350.

Further reactions
Hydrogen sulfide => L-Cysteine. O-Acetyl-L-serine + Hydrogen sulfide <=> L-Cysteine + Acetate (R00897, EC 2.5.1.47). Catalysed by cysteine synthase: cysK (Kalk_20530).

Modules complete in this genome
Cysteine biosynthesis, serine => cysteine (M00021)
